bin66.mdl (vicru93/Community-scale-metabolic-modelling-in-AD): Arginine and proline metabolism
Organism: an organism or community that the file does not name
17 reactions and 24 genes.
The model file names no subsystems; reactions are grouped by the subsystem or pathway that their identifiers have in BiGG, VMH, KEGG or MetaCyc, so a group may be only a fragment of its pathway.

1. N2-Acetyl-L-ornithine:2-oxoglutarate aminotransferase, EC 2.6.1.11
   2-Oxoglutarate + N-Acetylornithine <-> L-Glutamate + 2-Acetamido-5-oxopentanoate  (cytosol)
   Genes: bin66.fa_assembly.RAST.CDS.461_mRNA and bin66.fa_assembly.RAST.CDS.461
   Rhea 18052; KEGG R02283; MetaNetX MNXR95388

2. ATP:L-glutamate 5-phosphotransferase, EC 2.7.2.11
   ATP + L-Glutamate -> ADP + L-Glutamyl 5-phosphate  (cytosol)
   Genes: bin66.fa_assembly.RAST.CDS.1753
   Rhea 14880, 14878; KEGG R00239; MetaNetX MNXR100277

3. L-glutamate-5-semialdehyde:NADP+ 5-oxidoreductase (phosphorylating), EC 1.2.1.41
   NADPH + H+ + L-Glutamyl 5-phosphate -> NADP + Phosphate + L-Glutamate5-semialdehyde  (cytosol)
   Genes: bin66.fa_assembly.RAST.CDS.2349_mRNA and bin66.fa_assembly.RAST.CDS.2349
   Rhea 19544, 19543; KEGG R03313; MetaNetX MNXR99896

4. L-glutamate 5-semialdehyde dehydratase (spontaneous)
   L-Glutamate5-semialdehyde -> H2O + H+ + 1-Pyrroline-5-carboxylate  (cytosol)
   Rhea 28237; KEGG R03314; MetaNetX MNXR139188, MNXR99897

5. L-Proline:NADP+ 5-oxidoreductase, EC 1.5.1.2
   NADP + L-Proline <-> NADPH + 2 H+ + 1-Pyrroline-5-carboxylate  (cytosol)
   Genes: bin66.fa_assembly.RAST.CDS.701_mRNA and bin66.fa_assembly.RAST.CDS.701
   Rhea 14112, 14107; KEGG R01251; MetaNetX MNXR102302, MNXR139030

6. L-Proline:NAD+ 5-oxidoreductase, EC 1.5.1.2
   NAD + L-Proline <-> NADH + 2 H+ + 1-Pyrroline-5-carboxylate  (cytosol)
   Genes: bin66.fa_assembly.RAST.CDS.701_mRNA and bin66.fa_assembly.RAST.CDS.701
   Rhea 14108; KEGG R01248; MetaNetX MNXR139029, MNXR102303

7. Acetyl-CoA:L-glutamate N-acetyltransferase, EC 2.3.1.1
   Acetyl-CoA + L-Glutamate -> CoA + H+ + N-Acetyl-L-glutamate  (cytosol)
   Genes: bin66.fa_assembly.RAST.CDS.459
   Rhea 24295; KEGG R00259; MetaNetX MNXR95259

8. N2-Acetyl-L-ornithine:L-glutamate N-acetyltransferase, EC 2.3.1.35
   L-Glutamate + N-Acetylornithine <-> Ornithine + N-Acetyl-L-glutamate  (cytosol)
   Genes: bin66.fa_assembly.RAST.CDS.459
   Rhea 15352, 15350; KEGG R02282; MetaNetX MNXR102221

9. N2-Acetyl-L-ornithine amidohydrolase, EC 3.5.1.16, 3.5.1.14
   H2O + N-Acetylornithine <-> Acetate + Ornithine  (cytosol)
   Genes: bin66.fa_assembly.RAST.CDS.1912_mRNA and bin66.fa_assembly.RAST.CDS.1912
   Rhea 15944; KEGG R00669; MetaNetX MNXR95377

10. N-acetyl-L-citrulline amidohydrolase, EC 3.5.1.16
   H2O + N-Acetyl-L-citrulline <-> Acetate + Citrulline  (cytosol)
   Genes: bin66.fa_assembly.RAST.CDS.1912_mRNA and bin66.fa_assembly.RAST.CDS.1912
   KEGG R09107; MetaNetX MNXR112547

11. Carbamoyl-phosphate:L-ornithine carbamoyltransferase, EC 2.1.3.3
   Ornithine + Carbamoylphosphate -> Phosphate + H+ + Citrulline  (cytosol)
   Genes: bin66.fa_assembly.RAST.CDS.462 and bin66.fa_assembly.RAST.CDS.462_mRNA
   Rhea 19516; KEGG R01398; MetaNetX MNXR141874, MNXR102137

12. ATP:N-acetyl-L-glutamate 5-phosphotransferase, EC 2.7.2.8
   ATP + N-Acetyl-L-glutamate <-> ADP + n-acetylglutamyl-phosphate  (cytosol)
   Genes: bin66.fa_assembly.RAST.CDS.460_mRNA and bin66.fa_assembly.RAST.CDS.460
   Rhea 14632; KEGG R02649; MetaNetX MNXR95256

13. N-acetyl-L-glutamate-5-semialdehyde:NADP+ 5-oxidoreductase (phosphrylating), EC 1.2.1.38
   NADPH + H+ + n-acetylglutamyl-phosphate -> NADP + Phosphate + 2-Acetamido-5-oxopentanoate  (cytosol)
   Genes: bin66.fa_assembly.RAST.CDS.194 and bin66.fa_assembly.RAST.CDS.993_mRNA and bin66.fa_assembly.RAST.CDS.993 and bin66.fa_assembly.RAST.CDS.194_mRNA
   Rhea 21591; KEGG R03443; MetaNetX MNXR95530

14. L-arginine carboxy-lyase (agmatine-forming), EC 4.1.1.19
   L-Arginine + H+ -> CO2 + Agmatine  (cytosol)
   Genes: bin66.fa_assembly.RAST.CDS.1372_mRNA and bin66.fa_assembly.RAST.CDS.1372
   Rhea 17644; KEGG R00566; MetaNetX MNXR95940

15. Agmatine iminohydrolase, EC 3.5.3.12
   H2O + Agmatine -> NH3 + N-Carbamoylputrescine  (cytosol)
   Genes: bin66.fa_assembly.RAST.CDS.1412 and bin66.fa_assembly.RAST.CDS.1412_mRNA
   Rhea 18040; KEGG R01416; MetaNetX MNXR95529

16. N-Carbamoylputrescine amidohydrolase, EC 3.5.1.53
   H2O + 2 H+ + N-Carbamoylputrescine -> CO2 + NH3 + Putrescine  (cytosol)
   Genes: bin66.fa_assembly.RAST.CDS.1168 and bin66.fa_assembly.RAST.CDS.1168_mRNA
   Rhea 22287, 22285; KEGG R01152; MetaNetX MNXR96800

17. rxn05129
   Phosphocreatine -> Phosphate + Creatinine  (cytosol)
   KEGG R07420; MetaNetX MNXR111061